Biosynthesis of nucleotide sugars - Anaerohalosphaera lusitana
KEGG pathway alus01250
Organism: Anaerohalosphaera lusitana (Prokaryotes > Bacteria > Planctomycetota > Anaerohalosphaera)
Projected from a reference pathway through KEGG orthologs, so not all of it need apply to this organism.
Class: Pathway map

CMP-KDO biosynthesis, ribulose-5P => CMP-KDO (module M00063, complete in this genome):
Step 1: D-Ribulose 5-phosphate => D-Arabinose 5-phosphate. D-Arabinose 5-phosphate <=> D-Ribulose 5-phosphate (R01530, EC 5.3.1.13). Catalysed by arabinose-5-phosphate isomerase: kdsD (STSP2_02058).
Step 2: D-Arabinose 5-phosphate => 3-Deoxy-D-manno-octulosonate 8-phosphate. 3-Deoxy-D-manno-octulosonate 8-phosphate + Orthophosphate <=> Phosphoenolpyruvate + D-Arabinose 5-phosphate + H2O (R03254, EC 2.5.1.55). Catalysed by 2-dehydro-3-deoxyphosphooctonate aldolase (KDO 8-P synthase): kdsA (STSP2_01460).
Step 3: 3-Deoxy-D-manno-octulosonate 8-phosphate => 3-Deoxy-D-manno-octulosonate. 3-Deoxy-D-manno-octulosonate 8-phosphate + H2O <=> 3-Deoxy-D-manno-octulosonate + Orthophosphate (R03350, EC 3.1.3.45). Catalysed by 3-deoxy-D-manno-octulosonate 8-phosphate phosphatase (KDO 8-P phosphatase): kdsC (STSP2_02059).
Step 4: 3-Deoxy-D-manno-octulosonate => CMP-3-deoxy-D-manno-octulosonate. CTP + 3-Deoxy-D-manno-octulosonate <=> Diphosphate + CMP-3-deoxy-D-manno-octulosonate (R03351, EC 2.7.7.38). Catalysed by 3-deoxy-manno-octulosonate cytidylyltransferase (CMP-KDO synthetase): kpsU (STSP2_01778).

dTDP-L-Rha biosynthesis, Glc-1P => dTDP-L-Rha (module M00793, complete in this genome):
Step 1: D-Glucose 1-phosphate => dTDP-glucose. dTTP + D-Glucose 1-phosphate <=> Diphosphate + dTDP-glucose (R02328, EC 2.7.7.24). Catalysed by glucose-1-phosphate thymidylyltransferase: rmlA (STSP2_02622).
Step 2: dTDP-glucose => dTDP-4-oxo-6-deoxy-D-glucose. dTDP-glucose <=> dTDP-4-oxo-6-deoxy-D-glucose + H2O (R06513, EC 4.2.1.46). Catalysed by dTDP-glucose 4,6-dehydratase: rfbB_2 (STSP2_02240).
Step 3: dTDP-4-oxo-6-deoxy-D-glucose <=> dTDP-4-dehydro-beta-L-rhamnose (R06514, EC 5.1.3.13). Catalysed by dTDP-4-dehydrorhamnose 3,5-epimerase: STSP2_02621.
Step 4: dTDP-4-dehydro-beta-L-rhamnose => dTDP-L-rhamnose. dTDP-L-rhamnose + NADP+ <=> dTDP-4-dehydro-beta-L-rhamnose + NADPH + H+ (R02777, EC 1.1.1.133). Catalysed by dTDP-4-dehydrorhamnose reductase: rmlD (STSP2_02620).

UDP-GalNAcA biosynthesis, UDP-GlcNAc => UDP-GalNAcA (module M01036, complete in this genome):
Step 1: UDP-N-acetyl-alpha-D-glucosamine => UDP-N-acetyl-2-amino-2-deoxy-D-glucuronate. UDP-N-acetyl-alpha-D-glucosamine + 2 NAD+ + H2O <=> UDP-N-acetyl-2-amino-2-deoxy-D-glucuronate + 2 NADH + 2 H+ (R00421, EC 1.1.1.136). Catalysed by UDP-N-acetyl-D-glucosamine/UDP-N-acetyl-D-galactosamine dehydrogenase: wbpA_1 (STSP2_01484); UDP-N-acetyl-D-glucosamine dehydrogenase: wbpA_2 (STSP2_03546).
Step 2: UDP-N-acetyl-2-amino-2-deoxy-D-glucuronate <=> UDP-N-acetyl-D-galactosaminuronic acid (R08706, EC 5.1.3.45). Catalysed by UDP-N-acetylglucosamine/UDP-N-acetyl-alpha-D-glucosaminouronate 4-epimerase: STSP2_02897.
Step 3: From the substrate of step 1: UDP-N-acetyl-alpha-D-glucosamine <=> UDP-N-acetyl-D-galactosamine (R00418, EC 5.1.3.7). Catalysed by UDP-N-acetylglucosamine/UDP-N-acetyl-alpha-D-glucosaminouronate 4-epimerase: STSP2_02897.
Step 4: UDP-N-acetyl-D-galactosamine => UDP-N-acetyl-D-galactosaminuronic acid. UDP-N-acetyl-D-galactosamine + 2 NAD+ + H2O <=> UDP-N-acetyl-D-galactosaminuronic acid + 2 NADH + 2 H+ (R06894, EC 1.1.1.-). Catalysed by UDP-N-acetyl-D-glucosamine/UDP-N-acetyl-D-galactosamine dehydrogenase: wbpA_1.

GDP-Man biosynthesis, Fru-6P => GDP-Man (module M01000, complete in this genome):
Step 1: D-Fructose 6-phosphate <=> D-Mannose 6-phosphate. D-Mannose 6-phosphate <=> D-Fructose 6-phosphate (R00772, EC 5.3.1.8). Catalysed by mannose-6-phosphate isomerase: gmuF (STSP2_02547).
Step 2: D-Mannose 6-phosphate <=> D-Mannose 1-phosphate (R01818, EC 5.4.2.8). Catalysed by phosphomannomutase: algC (STSP2_00240), glmM (STSP2_01701).
Step 3: D-Mannose 1-phosphate => GDP-mannose. GTP + D-Mannose 1-phosphate <=> Diphosphate + GDP-mannose (R00885, EC 2.7.7.13). Catalysed by mannose-1-phosphate guanylyltransferase: rfbM (STSP2_02038).

UDP-GlcA/GalA biosynthesis, UDP-Glc => UDP-GlcA => UDP-GalA (module M00999, complete in this genome):
Step 1: UDP-glucose => UDP-glucuronate. UDP-glucose + H2O + 2 NAD+ <=> UDP-glucuronate + 2 NADH + 2 H+ (R00286, EC 1.1.1.22). Catalysed by UDPglucose 6-dehydrogenase: tuaD_1 (STSP2_01495), tuaD_2 (STSP2_03548).
Step 2: UDP-glucuronate <=> UDP-D-galacturonate (R01385, EC 5.1.3.6). Catalysed by UDP-glucuronate 4-epimerase: rfbB_1 (STSP2_01498), strE_2 (STSP2_03547).

UDP-MurNAc biosynthesis, Fru-6P => UDP-MurNAc (module M00995, partly present):
Step 1: D-Fructose 6-phosphate => D-Glucosamine 6-phosphate. L-Glutamine + D-Fructose 6-phosphate <=> L-Glutamate + D-Glucosamine 6-phosphate (R00768, EC 2.6.1.16). Catalysed by glutamine---fructose-6-phosphate transaminase (isomerizing): STSP2_02410, glmS (STSP2_02558).
Step 2: D-Glucosamine 6-phosphate => alpha-D-Glucosamine 1-phosphate. Reaction R02060. No gene is listed for this step.
Step 3: alpha-D-Glucosamine 1-phosphate => N-Acetyl-alpha-D-glucosamine 1-phosphate. Acetyl-CoA + alpha-D-Glucosamine 1-phosphate <=> CoA + N-Acetyl-alpha-D-glucosamine 1-phosphate (R05332, EC 2.3.1.157). Catalysed by bifunctional UDP-N-acetylglucosamine pyrophosphorylase / glucosamine-1-phosphate N-acetyltransferase: glmU (STSP2_00468).
Step 4: N-Acetyl-alpha-D-glucosamine 1-phosphate => UDP-N-acetyl-alpha-D-glucosamine. UTP + N-Acetyl-alpha-D-glucosamine 1-phosphate <=> Diphosphate + UDP-N-acetyl-alpha-D-glucosamine (R00416, EC 2.7.7.23). Catalysed by UDP-N-acetylglucosamine/UDP-N-acetylgalactosamine diphosphorylase: STSP2_01535; bifunctional UDP-N-acetylglucosamine pyrophosphorylase / glucosamine-1-phosphate N-acetyltransferase: glmU.
Step 5: UDP-N-acetyl-alpha-D-glucosamine => UDP-N-acetyl-3-(1-carboxyvinyl)-D-glucosamine. Phosphoenolpyruvate + UDP-N-acetyl-alpha-D-glucosamine <=> UDP-N-acetyl-3-(1-carboxyvinyl)-D-glucosamine + Orthophosphate (R00660, EC 2.5.1.7). Catalysed by UDP-N-acetylglucosamine 1-carboxyvinyltransferase: murA (STSP2_02756).
Step 6: UDP-N-acetyl-3-(1-carboxyvinyl)-D-glucosamine => UDP-N-acetylmuramate. UDP-N-acetylmuramate + NAD+ <=> UDP-N-acetyl-3-(1-carboxyvinyl)-D-glucosamine + NADH + H+ (R03191, EC 1.3.1.98). Catalysed by UDP-N-acetylmuramate dehydrogenase: murB (STSP2_03410). Alternatively: UDP-N-acetylmuramate + NADP+ <=> UDP-N-acetyl-3-(1-carboxyvinyl)-D-glucosamine + NADPH + H+ (R03192, EC 1.3.1.98). Catalysed by UDP-N-acetylmuramate dehydrogenase: murB.

ADP-LDmanHep biosynthesis, sedoheptulose-7P => ADP-LDmanHep (module M00064, partly present):
Step 1: Sedoheptulose 7-phosphate <=> D-glycero-beta-D-manno-Heptose 7-phosphate (R05645, EC 5.3.1.28). Catalysed by D-sedoheptulose 7-phosphate isomerase: gmhA (STSP2_02539).
Step 2: D-glycero-beta-D-manno-Heptose 7-phosphate => D-glycero-beta-D-manno-Heptose 1,7-bisphosphate. ATP + D-glycero-beta-D-manno-Heptose 7-phosphate <=> ADP + D-glycero-beta-D-manno-Heptose 1,7-bisphosphate (R05646, EC 2.7.1.167). Catalysed by D-beta-D-heptose 7-phosphate kinase / D-beta-D-heptose 1-phosphate adenosyltransferase: hldE_2 (STSP2_02128).
Step 3: D-glycero-beta-D-manno-Heptose 1,7-bisphosphate => D-glycero-beta-D-manno-Heptose 1-phosphate. Reaction R05647. No gene is listed for this step.
Step 4: D-glycero-beta-D-manno-Heptose 1-phosphate => ADP-D-glycero-beta-D-manno-heptose. ATP + D-glycero-beta-D-manno-Heptose 1-phosphate <=> Diphosphate + ADP-D-glycero-beta-D-manno-heptose (R05644, EC 2.7.7.70). Catalysed by D-beta-D-heptose 7-phosphate kinase / D-beta-D-heptose 1-phosphate adenosyltransferase: hldE_2.
Step 5: ADP-D-glycero-beta-D-manno-heptose <=> ADP-L-glycero-beta-D-manno-heptose (R05176, EC 5.1.3.20). Catalysed by ADP-L-glycero-D-manno-heptose 6-epimerase: hldD (STSP2_00546).

UDP-ManNAc3NAcA biosynthesis, UDP-GlcNAc => UDP-ManNAc3NAcA (module M01035, partly present):
Step 1: UDP-N-acetyl-alpha-D-glucosamine => UDP-N-acetyl-2-amino-2-deoxy-D-glucuronate. Reaction R00421 (wbpA_1, wbpA_2), as in step 1 of module M01036.
Step 2: UDP-N-acetyl-2-amino-2-deoxy-D-glucuronate => UDP-2-acetamido-2-deoxy-alpha-D-ribo-hex-3-uluronate. UDP-N-acetyl-2-amino-2-deoxy-D-glucuronate + NAD+ <=> UDP-2-acetamido-2-deoxy-alpha-D-ribo-hex-3-uluronate + NADH + H+ (R10140, EC 1.1.1.335). Catalysed by UDP-N-acetyl-2-amino-2-deoxyglucuronate dehydrogenase: wbpB (STSP2_02795).
Step 3: UDP-2-acetamido-2-deoxy-alpha-D-ribo-hex-3-uluronate => UDP-2-acetamido-3-amino-2,3-dideoxy-alpha-D-glucuronate. Reaction R10141. No gene is listed for this step.
Step 4: UDP-2-acetamido-3-amino-2,3-dideoxy-alpha-D-glucuronate => UDP-2,3-diacetamido-2,3-dideoxy-alpha-D-glucuronate. Acetyl-CoA + UDP-2-acetamido-3-amino-2,3-dideoxy-alpha-D-glucuronate <=> CoA + UDP-2,3-diacetamido-2,3-dideoxy-alpha-D-glucuronate (R10100, EC 2.3.1.201). Catalysed by UDP-2-acetamido-3-amino-2,3-dideoxy-glucuronate N-acetyltransferase: wbpD (STSP2_02796).
Step 5: UDP-2,3-diacetamido-2,3-dideoxy-alpha-D-glucuronate => UDP-2,3-diacetamido-2,3-dideoxy-alpha-D-mannuronate. Reaction R09600. No gene is listed for this step.

Further reactions:
* D-Glucose 1-phosphate => CDP-glucose. CTP + D-Glucose 1-phosphate <=> Diphosphate + CDP-glucose (R00956, EC 2.7.7.33). Catalysed by glucose-1-phosphate cytidylyltransferase: rfbF (STSP2_02629).
* GDP-4-dehydro-6-deoxy-D-mannose => GDP-4-amino-4,6-dideoxy-alpha-D-mannose. GDP-4-amino-4,6-dideoxy-alpha-D-mannose + 2-Oxoglutarate <=> GDP-4-dehydro-6-deoxy-D-mannose + L-Glutamate (R10460, EC 2.6.1.102). Catalysed by perosamine synthetase: arnB (STSP2_01769).
* N-Acetyl-alpha-D-galactosamine 1-phosphate => UDP-N-acetyl-D-galactosamine. UTP + N-Acetyl-alpha-D-galactosamine 1-phosphate <=> Diphosphate + UDP-N-acetyl-D-galactosamine (R10183, EC 2.7.7.83). Catalysed by UDP-N-acetylglucosamine/UDP-N-acetylgalactosamine diphosphorylase: STSP2_01535.
* Sedoheptulose 7-phosphate <=> D-glycero-alpha-D-manno-Heptose 7-phosphate (R09769, EC 5.3.1.28). Catalysed by D-sedoheptulose 7-phosphate isomerase: gmhA.
* alpha-D-Glucose => alpha-D-Glucose 6-phosphate. ATP + alpha-D-Glucose <=> ADP + alpha-D-Glucose 6-phosphate (R01786, EC 2.7.1.2). Catalysed by glucokinase: glcK_1 (STSP2_02175), glcK_2 (STSP2_02414), bglK (STSP2_02992).
* alpha-D-Galactose => alpha-D-Galactose 1-phosphate. ATP + alpha-D-Galactose <=> ADP + alpha-D-Galactose 1-phosphate (R01092, EC 2.7.1.6). Catalysed by galactokinase: galK (STSP2_02550).
* UDP-N-acetyl-alpha-D-glucosamine <=> UDP-N-acetyl-D-mannosamine (R00420, EC 5.1.3.14). Catalysed by UDP-N-acetylglucosamine 2-epimerase (non-hydrolysing): wbpI (STSP2_01494).
* UDP-glucose <=> UDP-alpha-D-galactose (R00291, EC 5.1.3.2). Catalysed by UDP-glucose 4-epimerase: strE_1 (STSP2_00913), STSP2_01496, galE_1 (STSP2_02415), STSP2_02897.
* alpha-D-Glucose 6-phosphate <=> D-Fructose 6-phosphate (R13199, EC 5.3.1.9). Catalysed by glucose-6-phosphate isomerase: pgi (STSP2_02037).
* D-Fructose => D-Fructose 6-phosphate. ATP + D-Fructose <=> ADP + D-Fructose 6-phosphate (R00760, EC 2.7.1.4). Catalysed by fructokinase: hldE_1 (STSP2_02108).

Modules complete in this genome:
* CMP-KDO biosynthesis, ribulose-5P => CMP-KDO (M00063)
* dTDP-L-Rha biosynthesis, Glc-1P => dTDP-L-Rha (M00793)
* UDP-GalNAcA biosynthesis, UDP-GlcNAc => UDP-GalNAcA (M01036)
* UDP-GlcA/GalA biosynthesis, UDP-Glc => UDP-GlcA => UDP-GalA (M00999)
* GDP-Man biosynthesis, Fru-6P => GDP-Man (M01000)
